One subsystem of Prevotella_pallens_ATCC_700821 (opencobra/cobratoolbox), a genome-scale metabolic model of Prevotella pallens ATCC 700821: 25 reactions and 28 genes.

1. alcohol dehydrogenase (ethanol), EC 1.1.1.1, 1.1.1.71
   NAD+ + ethanol <-> H+ + NADH + acetaldehyde  (cytosol)
   Genes: g.28900.CDS.2006 or g.28900.CDS.2006

2. enolase, EC 4.2.1.11
   D-Glycerate 2-phosphate <-> H2O + Phosphoenolpyruvate  (cytosol)
   Genes: 997353.4.peg.1021

3. pyruvate kinase, EC 2.7.1.40
   H+ + ADP + Phosphoenolpyruvate -> ATP + pyruvate  (cytosol)
   Genes: g.28900.CDS.1053

4. Pyruvate,phosphate dikinase., EC 2.7.9.1
   ATP + phosphate + pyruvate -> H+ + AMP + Diphosphate + Phosphoenolpyruvate  (cytosol)
   Genes: g.28900.CDS.1671

5. fructose-1-phosphate kinase, EC 2.7.1.56
   ATP + D-Fructose 1-phosphate -> H+ + ADP + D-Fructose 1,6-bisphosphate  (cytosol)
   Genes: g.28900.CDS.1799

6. fructose-bisphosphate aldolase, EC 4.1.2.13
   D-Fructose 1,6-bisphosphate <-> Dihydroxyacetone phosphate + Glyceraldehyde 3-phosphate  (cytosol)
   Genes: 997353.4.peg.1696

7. triose-phosphate isomerase, EC 5.3.1.1
   Dihydroxyacetone phosphate <-> Glyceraldehyde 3-phosphate  (cytosol)
   Genes: 997353.4.peg.1522

8. glyceraldehyde-3-phosphate dehydrogenase, EC 1.2.1.12, 1.2.1.59
   phosphate + NAD+ + Glyceraldehyde 3-phosphate <-> H+ + NADH + 3-Phospho-D-glyceroyl phosphate  (cytosol)
   Genes: 997353.4.peg.774

9. Diphosphoglyceromutase, EC 5.4.2.4
   3-Phospho-D-glyceroyl phosphate <-> H+ + 2,3-bisphosphonato-D-glycerate(5-)  (cytosol)
   Genes: g.28900.CDS.1699 or g.28900.CDS.2516

10. phosphoglycerate kinase, EC 2.7.2.3
   ATP + 3-Phospho-D-glycerate <-> ADP + 3-Phospho-D-glyceroyl phosphate  (cytosol)
   Genes: 997353.4.peg.1686

11. fructose-bisphosphatase, EC 3.1.3.11
   H2O + D-Fructose 1,6-bisphosphate -> phosphate + D-Fructose 6-phosphate  (cytosol)
   Genes: 997353.4.peg.1168

12. beta-D-Glucose 6-phosphate ketol-isomerase, EC 5.3.1.9
   beta-D-glucose 6-phosphate <-> D-Fructose 6-phosphate  (cytosol)
   Genes: g.28900.CDS.1580

13. phosphofructokinase, EC 2.7.1.11
   ATP + D-Fructose 6-phosphate -> H+ + ADP + D-Fructose 1,6-bisphosphate  (cytosol)
   Genes: 997353.4.peg.979

14. Pyrophosphate--fructose 6-phosphate 1-phosphotransferase, beta subunit (EC 2.7.1.90)
   Diphosphate + D-Fructose 6-phosphate -> H+ + phosphate + D-Fructose 1,6-bisphosphate  (cytosol)
   Genes: 997353.4.peg.963

15. glucose-6-phosphate isomerase, EC 5.3.1.9
   D-Glucose 6-phosphate <-> D-Fructose 6-phosphate  (cytosol)
   Genes: 997353.4.peg.1601

16. aldose 1-epimerase (glucose), reversible
   beta D-glucose <-> D-glucose  (cytosol)
   Genes: g.28900.CDS.720 or g.28900.CDS.1050

17. hexokinase (D-glucose:ATP), EC 2.7.1.1, 2.7.1.2
   ATP + D-glucose -> H+ + ADP + D-Glucose 6-phosphate  (cytosol)
   Genes: 997353.4.peg.1244

18. alpha-D-Glucose 6-phosphate ketol-isomerase, EC 5.1.3.15, 5.3.1.9
   D-Glucose 6-phosphate <-> beta-D-glucose 6-phosphate  (cytosol)
   Genes: g.28900.CDS.1580

19. phosphoglucomutase
   beta D-Glucose 1-phosphate <-> beta-D-glucose 6-phosphate  (cytosol)
   Genes: g.28900.CDS.1655 or g.28900.CDS.1655

20. phosphoglucomutase, EC 5.4.2.2, 5.4.2.5, 5.4.2.8
   D-Glucose 1-phosphate <-> D-Glucose 6-phosphate  (cytosol)
   Genes: g.28900.CDS.969 or g.28900.CDS.1655

21. ATPD-glucose 6-phosphotransferase
   ATP + beta D-glucose -> H+ + ADP + beta-D-glucose 6-phosphate  (cytosol)
   Genes: g.28900.CDS.1424

22. pyruvate dehydrogenase (dihydrolipoamide dehydrogenase)
   NAD+ + dihydrolipoamide -> H+ + NADH + lipoamide  (cytosol)
   Genes: g.28900.CDS.1219

23. Phosphoenolpyruvate carboxykinase (GTP)
   GTP + Oxaloacetate -> CO2 + GDP + Phosphoenolpyruvate  (cytosol)
   Genes: g.28900.CDS.2168

24. Phosphofructokinase, EC 2.7.1.11, 2.7.1.144, 2.7.1.56
   ATP + D-Tagatose 6-phosphate -> H+ + ADP + D-Tagatose 1,6-biphosphate  (cytosol)
   Genes: g.28900.CDS.1658 or (g.28900.CDS.1978 or g.28900.CDS.2114) or g.28900.CDS.1799

25. phosphoglycerate mutase, EC 5.4.2.1, 5.4.2.11, 5.4.2.12
   D-Glycerate 2-phosphate <-> 3-Phospho-D-glycerate  (cytosol)
   Genes: 997353.4.peg.467

Subsystem: Glycolysis/gluconeogenesis